One subsystem of AGORA2 Lactococcus garvieae Tac2, a genome-scale metabolic model of Lactococcus garvieae Tac2, version 2.01: 11 reactions and 14 genes.
Reactions are grouped by the subsystem they have in other AGORA2 strains.

reaction | equation | compartment | EC | gene rule | PMID
adenylsuccinate lyase | N6-(1,2-Dicarboxyethyl)-AMP <=> AMP + Fumarate | cytoplasm | 4.3.2.2 | purB [WP_004258688.1] or C268_RS0107035 or purB [WP_004258688.1] or C268_RS0107035 | -
adenylosuccinate lyase | (S)-2-[5-Amino-1-(5-phospho-D-ribosyl)imidazole-4-carboxamido]succinate <=> 5-Amino-1-(5-Phospho-D-ribosyl)imidazole-4-carboxamide + Fumarate | cytoplasm | 4.3.2.2 | purB [WP_004258688.1] or C268_RS0107035 or C268_RS0107035 or purB [WP_004258688.1] | -
Phosphoribosylaminoimidazolecarboxamide Formyltransferase | 10-Formyltetrahydrofolate + 5-Amino-1-(5-Phospho-D-ribosyl)imidazole-4-carboxamide <=> 5-Formamido-1-(5-phospho-D-ribosyl)imidazole-4-carboxamide + 5,6,7,8-Tetrahydrofolate | cytoplasm | 2.1.2.3 | 1229518.3.1489_12.peg | -
IMP Cyclohydrolase | H2O + IMP <=> 5-Formamido-1-(5-phospho-D-ribosyl)imidazole-4-carboxamide | cytoplasm | 2.1.2.3, 3.5.4.10 | 1229518.3.1489_12.peg | -
Glutamine Phosphoribosyldiphosphate Amidotransferase | L-glutamine + H2O + 5-Phospho-alpha-D-ribose 1-diphosphate => L-glutamate + Diphosphate + 5-Phospho-beta-D-ribosylamine | cytoplasm | 2.4.2.14 | 1229518.3.1486.peg | -
phosphoribosylglycinamide synthetase | ATP + Glycine + 5-Phospho-beta-D-ribosylamine => ADP + N1-(5-Phospho-D-ribosyl)glycinamide + H+ + phosphate | cytoplasm | 6.3.4.13 | 1229518.3.1495.peg or 1229518.3.1496.peg | -
phosphoribosylglycinamide formyltransferase, irreversible | 10-Formyltetrahydrofolate + N1-(5-Phospho-D-ribosyl)glycinamide => N2-Formyl-N1-(5-phospho-D-ribosyl)glycinamide + H+ + 5,6,7,8-Tetrahydrofolate | cytoplasm | 2.1.2.2 | 1229518.3.1488_3.peg | -
Phosphoribosylformylglycinamidine Synthase | ATP + N2-Formyl-N1-(5-phospho-D-ribosyl)glycinamide + L-glutamine + H2O => ADP + 2-(Formamido)-N1-(5-phospho-D-ribosyl)acetamidine + L-glutamate + H+ + phosphate | cytoplasm | 6.3.5.3 | 1229518.3.1483_7.peg or 1229518.3.1484_6.peg or 1229518.3.1485_5.peg | -
phosphoribosylaminoimidazole synthase | ATP + 2-(Formamido)-N1-(5-phospho-D-ribosyl)acetamidine => ADP + 5-amino-1-(5-phospho-D-ribosyl)imidazole + 2 H+ + phosphate | cytoplasm | 6.3.3.1 | 1229518.3.1487_8.peg | -
Phosphoribosylaminoimidazole carboxylase | 5-amino-1-(5-phospho-D-ribosyl)imidazole + ATP + Bicarbonate => 5-amino-1-(5-phospho-D-ribosyl)imidazole-4-carboxylate + ADP + H+ + phosphate | cytoplasm | 4.1.1.21 | 1229518.3.1497_22.peg or 1229518.3.1498_9.peg | -
phosphoribosylaminoimidazolesuccinocarboxamide synthase | 5-amino-1-(5-phospho-D-ribosyl)imidazole-4-carboxylate + L-aspartate + ATP => (S)-2-[5-Amino-1-(5-phospho-D-ribosyl)imidazole-4-carboxamido]succinate + ADP + H+ + phosphate | cytoplasm | 6.3.2.6 | 1229518.3.1482_10.peg | -

Subsystem: Purine synthesis